SRR9274617.asm1 (Gibbons-Lab/2021_microbiome_course_data): Iron uptake and metabolism
Organism: an organism or community that the file does not name
4 reactions and 1 gene.
The model file names no subsystems; reactions are grouped by the subsystem or pathway that their identifiers have in BiGG, VMH, KEGG or MetaCyc, so a group may be only a fragment of its pathway.

reaction | equation | compartment | EC | gene rule | PMID
FE3PYOVD2tonex: Ferrypioverdine  Pputida specific  Ton dependent transport | Ferrypyoverdine P putida KT2440 specific [extracellular space] + H+ [periplasm] -> Ferrypyoverdine P putida KT2440 specific [periplasm] + H+ [cytosol] | several | - | - | -
FE3PYOVDDR2: Ferrypyoverdine  dissociation reduction  Pputida specific | 2 Ferrypyoverdine P putida KT2440 specific + Reduced pyrroloquinoline-quinone <-> 2 Fe2+ + 2 H+ + Pyrroloquinoline-quinone + 2 Pyoverdine P putida specific | periplasm | - | - | -
PYOVD2tex: Pyoverdine export system | ATP [cytosol] + H2O [cytosol] + Pyoverdine P putida specific [periplasm] -> ADP [cytosol] + H+ [cytosol] + Phosphate [cytosol] + Pyoverdine P putida specific [extracellular space] | several | - | k141_26_167 | -
FE3PYOVDL2: Ferripyoverdine complex formation  P putida KT2440 specific | Iron (Fe3+) + Pyoverdine P putida specific <-> Ferrypyoverdine P putida KT2440 specific | extracellular space | - | none (spontaneous) | -